A KEGG organism pathway
Organism: Bacillus thuringiensis serovar chinensis CT-43 (Prokaryotes > Bacteria > Bacilli > Bacillus)
Derived from the reference map by orthology, which does not show that the pathway is active here.

## Interactions and regulation (reference wiring, genes placed by orthology)
Key: -> activation, -| inhibition, => induced expression, =| repressed expression, --- binding, -+- dissociation, ..> indirect effect, -/- lost interaction, ... state change.
CT43_CH4414 [iscS]/CT43_CH4446 [iscS]/CT43_CH4670 [iscS] -> CT43_CH1501 [TST]
CT43_CH4414 [iscS]/CT43_CH4446 [iscS]/CT43_CH4670 [iscS] -> CT43_CH0750 [tusA]
moaD1/moaD2/moaD3 --- CT43_CH2073 [moeB]/CT43_CH3511 [moeB]/CT43_CH4746 [moeB]
moaD1/moaD2/moaD3 -> moaE1/moaE2/moaE3
CT43_CH4414 [iscS]/CT43_CH4446 [iscS]/CT43_CH4670 [iscS] -> CT43_CH2073 [moeB]/CT43_CH3511 [moeB]/CT43_CH4746 [moeB]

## Genes
CT43_CH4414: cysteine desulfhydrase [K04487; EC 2.8.1.7]
CT43_CH4446: cysteine desulfurase [K04487; EC 2.8.1.7]
CT43_CH4670: cysteine desulfhydrase [K04487; EC 2.8.1.7]
CT43_CH1501: thiosulfate sulfurtransferase [K01011; EC 2.8.1.1, 2.8.1.2]
CT43_CH0750: molybdopterin biosynthesis MoeB [K04085; EC 2.8.1.-]
mnmA (CT43_CH4413): tRNA (5-methylaminomethyl-2-thiouridylate)-methyltransferase [K00566; EC 2.8.1.13]
moaE1 (CT43_CH2075): molybdopterin (MPT) converting factor, subunit 2 [K03635; EC 2.8.1.12]
moaE2 (CT43_CH3509): molybdopterin (MPT) converting factor, subunit 2 [K03635; EC 2.8.1.12]
moaE3 (CT43_CH4742): molybdopterin (MPT) converting factor, subunit 2 [K03635; EC 2.8.1.12]
narA1 (CT43_CH2072): molybdenum cofactor biosynthesis protein [K03639; EC 4.1.99.22]
narA2 (CT43_CH3513): molybdenum cofactor biosynthesis protein [K03639; EC 4.1.99.22]
CT43_CH4747: molybdenum cofactor biosynthesis protein [K03639; EC 4.1.99.22]
moaD1 (CT43_CH2076): molybdopterin (MPT) converting factor, subunit 1 [K03636]
moaD2 (CT43_CH3508): molybdopterin (MPT) converting factor, subunit 1 [K03636]
moaD3 (CT43_CH4741): molybdopterin (MPT) converting factor, subunit 1 [K03636]
CT43_CH2073: thiamine/molybdopterin biosynthesis MoeB-like protein [K21029; EC 2.7.7.80]
CT43_CH3511: thiamine/molybdopterin biosynthesis ThiF/MoeB-like protein [K21029; EC 2.7.7.80]
CT43_CH4746: thiamine/molybdopterin biosynthesis MoeB-like protein [K21029; EC 2.7.7.80]
moaC (CT43_CH4745): molybdenum cofactor biosynthesis protein [K03637; EC 4.6.1.17]

The pathway described above: Sulfur relay system - Bacillus thuringiensis serovar chinensis CT-43
KEGG pathway btc04122
Class: Genetic Information Processing > Folding, sorting and degradation
